A KEGG organism pathway
Organism: Alteromonas mediterranea UM4b (Prokaryotes > Bacteria > other Gammaproteobacteria > Alteromonas) (part 6 of 8)
Derived from the reference map by orthology, which does not show that the pathway is active here.

[Further reactions]
* Hexadecanoic acid <=> Palmitoyl-CoA. ATP + Hexadecanoic acid + CoA <=> AMP + Palmitoyl-CoA + Diphosphate (R01280, EC 6.2.1.3). Catalysed by long-chain-fatty-acid---CoA ligase: I636_03610, I636_11520, I636_12325, I636_12585.
* D-Ribose 5-phosphate <=> 5-Phospho-alpha-D-ribose 1-diphosphate. ATP + D-Ribose 5-phosphate <=> AMP + 5-Phospho-alpha-D-ribose 1-diphosphate (R01049, EC 2.7.6.1). Catalysed by ribose-phosphate pyrophosphokinase: I636_07795.
* 2-Oxoadipate <=> Glutaryl-CoA. 2-Oxoadipate + CoA + NAD+ <=> Glutaryl-CoA + CO2 + NADH + H+ (R01933, EC 1.2.1.-). Catalysed by dihydrolipoyl dehydrogenase: I636_06025, I636_14395; 2-oxoglutarate dehydrogenase E2 component (dihydrolipoamide succinyltransferase): I636_09905.
* Malonyl-[acyl-carrier protein] + Hexadecanoyl-[acp] <=> 3-Oxostearoyl-[acp]. Hexadecanoyl-[acp] + Malonyl-[acyl-carrier protein] <=> 3-Oxostearoyl-[acp] + Acyl-carrier protein + CO2 (R07762, EC 2.3.1.179, 2.3.1.41). Catalysed by 3-oxoacyl-[acyl-carrier-protein] synthase I: I636_12320; 3-oxoacyl-[acyl-carrier-protein] synthase II: I636_08825.
* 3-Oxostearoyl-[acp] <=> (3R)-3-Hydroxyoctadecanoyl-[acyl-carrier protein]. 3-Oxostearoyl-[acp] + NADPH + H+ <=> (3R)-3-Hydroxyoctadecanoyl-[acyl-carrier protein] + NADP+ (R07763, EC 1.1.1.100). Catalysed by 3-oxoacyl-[acyl-carrier protein] reductase: I636_05185, I636_08815.
* (3R)-3-Hydroxyoctadecanoyl-[acyl-carrier protein] <=> (2E)-Octadecenoyl-[acp]. (3R)-3-Hydroxyoctadecanoyl-[acyl-carrier protein] <=> (2E)-Octadecenoyl-[acp] + H2O (R07764, EC 2.3.1.-, 4.2.1.-). Catalysed by 3-hydroxyacyl-[acyl-carrier-protein] dehydratase: fabZ.
* Retinol <=> Retinal. Retinol + NAD+ <=> Retinal + NADH + H+ (R02124, EC 1.1.1.1). Catalysed by S-(hydroxymethyl)glutathione dehydrogenase / alcohol dehydrogenase: I636_14835.
* CoA <=> Acyl-carrier protein. CoA + Apo-[acyl-carrier protein] <=> Adenosine 3',5'-bisphosphate + Acyl-carrier protein (R01625, EC 2.7.8.7). Catalysed by holo-[acyl-carrier protein] synthase: acpS (I636_03730).
* Acyl-carrier protein <=> Pantetheine 4'-phosphate. Acyl-carrier protein + H2O <=> Pantetheine 4'-phosphate + Apo-[acyl-carrier protein] (R01623, EC 3.1.4.14). Catalysed by acyl carrier protein phosphodiesterase: I636_12235.
* Pantetheine 4'-phosphate <=> Dephospho-CoA. Dephospho-CoA + H2O <=> Pantetheine 4'-phosphate + AMP (R03036, EC 3.6.1.9). Catalysed by nucleoside triphosphate diphosphatase: I636_03745.
* Acetoacetyl-CoA <=> Acetoacetate. Succinyl-CoA + Acetoacetate <=> Succinate + Acetoacetyl-CoA (R00410, EC 2.8.3.5). Catalysed by 3-oxoacid CoA-transferase subunit A: I636_10180; 3-oxoacid CoA-transferase subunit B: I636_10175.
* (S)-3-Hydroxybutanoyl-CoA <=> (R)-3-Hydroxybutanoyl-CoA (R03276, EC 5.1.2.3). Catalysed by 3-hydroxyacyl-CoA dehydrogenase / enoyl-CoA hydratase / 3-hydroxybutyryl-CoA epimerase: fadJ; 3-hydroxyacyl-CoA dehydrogenase / enoyl-CoA hydratase / 3-hydroxybutyryl-CoA epimerase / enoyl-CoA isomerase: fadB.
* Crotonoyl-CoA <=> Butanoyl-CoA. Butanoyl-CoA + NAD+ <=> Crotonoyl-CoA + NADH + H+ (R01171, EC 1.3.1.44). Catalysed by enoyl-[acyl-carrier protein] reductase / trans-2-enoyl-CoA reductase (NAD+): I636_16595.
* Propanoyl-CoA <=> Propanoyl phosphate. Propanoyl-CoA + Orthophosphate <=> Propanoyl phosphate + CoA (R00921, EC 2.3.1.8). Catalysed by phosphate acetyltransferase: I636_07650.
* Propanoyl-CoA <=> 2-Methylacetoacetyl-CoA. Propanoyl-CoA + Acetyl-CoA <=> CoA + 2-Methylacetoacetyl-CoA (R00927, EC 2.3.1.16). Catalysed by acetyl-CoA acyltransferase: I636_08900, fadA, fadI.
* Propanoyl-CoA <=> Enzyme N6-(S-propyldihydrolipoyl)lysine. Propanoyl-CoA + Enzyme N6-(dihydrolipoyl)lysine <=> CoA + Enzyme N6-(S-propyldihydrolipoyl)lysine (R10998, EC 2.3.1.168). Catalysed by 2-oxoisovalerate dehydrogenase E2 component (dihydrolipoyl transacylase): I636_10250.
* L-Glutamate <=> L-Glutamine. L-Glutamine + H2O <=> L-Glutamate + Ammonia (R00256, EC 3.5.1.2, 6.3.5.5). Catalysed by glutaminase: I636_13545; carbamoyl-phosphate synthase large subunit: carB; carbamoyl-phosphate synthase small subunit: I636_07615.
* 2-Oxoglutarate <=> L-Glutamate. 2 L-Glutamate + NADP+ <=> L-Glutamine + 2-Oxoglutarate + NADPH + H+ (R00114, EC 1.4.1.13). Catalysed by glutamate synthase (NADPH) large chain: gltB; glutamate synthase (NADPH) small chain: gltD.
* L-Glutamate <=> (S)-1-Pyrroline-5-carboxylate. (S)-1-Pyrroline-5-carboxylate + NAD+ + 2 H2O <=> L-Glutamate + NADH + H+ (R00707, EC 1.2.1.88). Catalysed by RHH-type transcriptional regulator, proline utilization regulon repressor / proline dehydrogenase / delta 1-pyrroline-5-carboxylate dehydrogenase: I636_03025.
* 2-Oxoglutarate <=> L-Glutamate. L-Glutamate + NAD+ + H2O <=> 2-Oxoglutarate + Ammonia + NADH + H+ (R00243, EC 1.4.1.2). Catalysed by glutamate dehydrogenase: I636_10345.
* (4R)-4-Hydroxy-2-oxoglutarate <=> L-erythro-4-Hydroxyglutamate. L-erythro-4-Hydroxyglutamate + 2-Oxoglutarate <=> (4R)-4-Hydroxy-2-oxoglutarate + L-Glutamate (R05052, EC 2.6.1.1). Catalysed by aspartate aminotransferase: I636_11060.
* L-erythro-4-Hydroxyglutamate <=> L-1-Pyrroline-3-hydroxy-5-carboxylate. L-1-Pyrroline-3-hydroxy-5-carboxylate + NAD+ + 2 H2O <=> L-erythro-4-Hydroxyglutamate + NADH + H+ (R04444, EC 1.2.1.88). Catalysed by RHH-type transcriptional regulator, proline utilization regulon repressor / proline dehydrogenase / delta 1-pyrroline-5-carboxylate dehydrogenase: I636_03025.
* L-erythro-4-Hydroxyglutamate <=> L-1-Pyrroline-3-hydroxy-5-carboxylate. L-1-Pyrroline-3-hydroxy-5-carboxylate + NADP+ + 2 H2O <=> L-erythro-4-Hydroxyglutamate + NADPH + H+ (R04445, EC 1.2.1.88). Catalysed by RHH-type transcriptional regulator, proline utilization regulon repressor / proline dehydrogenase / delta 1-pyrroline-5-carboxylate dehydrogenase: I636_03025.
* L-erythro-4-Hydroxyglutamate <=> L-4-Hydroxyglutamate semialdehyde. L-erythro-4-Hydroxyglutamate + NADH + H+ <=> L-4-Hydroxyglutamate semialdehyde + NAD+ + H2O (R05051, EC 1.2.1.88). Catalysed by RHH-type transcriptional regulator, proline utilization regulon repressor / proline dehydrogenase / delta 1-pyrroline-5-carboxylate dehydrogenase: I636_03025.
* (4R)-4-Hydroxy-2-oxoglutarate <=> L-erythro-4-Hydroxyglutamate. D-Aspartate + (4R)-4-Hydroxy-2-oxoglutarate <=> Oxaloacetate + L-erythro-4-Hydroxyglutamate (R05053, EC 2.6.1.21). Catalysed by D-alanine transaminase: I636_11170.
* L-Serine + Glyoxylate <=> Glycine + Hydroxypyruvate. L-Serine + Pyruvate <=> Hydroxypyruvate + L-Alanine (R00585, EC 2.6.1.51). Catalysed by alanine-glyoxylate transaminase / serine-glyoxylate transaminase / serine-pyruvate transaminase: I636_10275.
* Hydroxypyruvate <=> 2-Hydroxy-3-oxopropanoate (R01394, EC 5.3.1.22). Catalysed by hydroxypyruvate isomerase: I636_01970.
* Glycine <=> L-2-Amino-3-oxobutanoic acid. Acetyl-CoA + Glycine <=> CoA + L-2-Amino-3-oxobutanoic acid (R00371, EC 2.3.1.29). Catalysed by glycine C-acetyltransferase: I636_00305.
* L-Threonine <=> L-2-Amino-3-oxobutanoic acid. L-Threonine + NAD+ <=> L-2-Amino-3-oxobutanoic acid + NADH + H+ (R01465, EC 1.1.1.103). Catalysed by threonine 3-dehydrogenase: tdh (I636_00310).
* L-Aspartate <=> N-Acetyl-L-aspartate. N-Acetyl-L-aspartate + H2O <=> Acetate + L-Aspartate (R00488, EC 3.5.1.15). Catalysed by aspartoacylase: I636_14465.
* Pyruvate <=> (S)-Lactate. (S)-Lactate + 2 Ferricytochrome c <=> Pyruvate + 2 Ferrocytochrome c + 2 H+ (R00196, EC 1.1.2.3). Catalysed by L-lactate dehydrogenase (cytochrome): lldD (I636_15885).
* Acetate <=> Acetyl adenylate. ATP + Acetate <=> Diphosphate + Acetyl adenylate (R00316, EC 6.2.1.1). Catalysed by acetyl-CoA synthetase: I636_16740.
* Acetyl adenylate <=> Acetyl-CoA. Acetyl adenylate + CoA <=> AMP + Acetyl-CoA (R00236, EC 6.2.1.1). Catalysed by acetyl-CoA synthetase: I636_16740.
* Acetaldehyde <=> Acetate. Acetaldehyde + NAD+ + H2O <=> Acetate + NADH + H+ (R00710, EC 1.2.1.3). Catalysed by aldehyde dehydrogenase (NAD+): I636_02690.
* Acetaldehyde <=> Acetate. Acetaldehyde + NADP+ + H2O <=> Acetate + NADPH + H+ (R00711, EC 1.2.1.-). Catalysed by aldehyde dehydrogenase: I636_15825.
* Pyruvate <=> Acetyl-CoA. Pyruvate + CoA + NAD+ <=> Acetyl-CoA + CO2 + NADH + H+ (R00209, EC 1.2.1.104). Catalysed by pyruvate dehydrogenase E1 component: aceE (I636_14405); dihydrolipoyl dehydrogenase: I636_06025, I636_14395; pyruvate dehydrogenase E2 component (dihydrolipoyllysine-residue acetyltransferase): I636_14400.
* Pyruvate <=> (R)-Lactate. (R)-Lactate + NAD+ <=> Pyruvate + NADH + H+ (R00704, EC 1.1.1.28). Catalysed by D-lactate dehydrogenase (quinone): I636_12850, I636_15890; D-lactate dehydrogenase: I636_10025.
* Pyruvate <=> L-Cysteine. L-Cysteine + H2O <=> Hydrogen sulfide + Pyruvate + Ammonia (R00782, EC 4.4.1.13). Catalysed by cysteine-S-conjugate beta-lyase: I636_10555, I636_15220.
* L-Cystine <=> Thiocysteine. L-Cystine + H2O <=> Pyruvate + Ammonia + Thiocysteine (R02408, EC 4.4.1.13). Catalysed by cysteine-S-conjugate beta-lyase: I636_10555, I636_15220.
* L-Cysteate <=> 3-Sulfopyruvate. L-Cysteate + 2-Oxoglutarate <=> 3-Sulfopyruvate + L-Glutamate (R02433, EC 2.6.1.1). Catalysed by aspartate aminotransferase: I636_11060.
* Pyruvate <=> D-Alanine. D-Alanine + 2-Oxoglutarate <=> Pyruvate + D-Glutamate (R01148, EC 2.6.1.21). Catalysed by D-alanine transaminase: I636_11170.
* D-Alanine <=> D-Alanyl-D-alanine. ATP + 2 D-Alanine <=> ADP + Orthophosphate + D-Alanyl-D-alanine (R01150, EC 6.3.2.4). Catalysed by D-alanine-D-alanine ligase: I636_14505.
* Pyruvate <=> D-Alanine. D-Amino acid + Pyruvate <=> 2-Oxo acid + D-Alanine (R01344, EC 2.6.1.21). Catalysed by D-alanine transaminase: I636_11170.
* Pyruvate <=> Mercaptopyruvate. Mercaptopyruvate + Thioredoxin <=> Hydrogen sulfide + Pyruvate + Thioredoxin disulfide (R03105, EC 2.8.1.2). Catalysed by thiosulfate/3-mercaptopyruvate sulfurtransferase: I636_10525.
* L-Cysteine <=> D-Cysteine (R00903, EC 5.1.1.10). Catalysed by amino-acid racemase: I636_19005.
* 3-Sulfinylpyruvate <=> 3-Sulfino-L-alanine. 3-Sulfino-L-alanine + 2-Oxoglutarate <=> 3-Sulfinylpyruvate + L-Glutamate (R02619, EC 2.6.1.1). Catalysed by aspartate aminotransferase: I636_11060.
* L-Cysteine + [Enzyme]-cysteine <=> [Enzyme]-S-sulfanylcysteine. [Enzyme]-cysteine + L-Cysteine <=> [Enzyme]-S-sulfanylcysteine + L-Alanine (R07460, EC 2.8.1.7). Catalysed by cysteine desulfurase: I636_13415.
* 3-Sulfino-L-alanine <=> Hypotaurine. 3-Sulfino-L-alanine <=> Hypotaurine + CO2 (R02466, EC 4.1.1.15). Catalysed by glutamate decarboxylase: I636_17605.
* Taurine <=> L-Cysteate. L-Cysteate <=> Taurine + CO2 (R01682, EC 4.1.1.15). Catalysed by glutamate decarboxylase: I636_17605.
* Pyruvate <=> (R)-Lactate. (R)-Lactate + Quinone <=> Pyruvate + Hydroquinone (R11591, EC 1.1.5.12). Catalysed by D-lactate dehydrogenase (quinone): I636_12850, I636_15890.
* Mercaptopyruvate <=> L-Cysteine. L-Cysteine + 2-Oxoglutarate <=> Mercaptopyruvate + Glutamate (R00896, EC 2.6.1.1). Catalysed by aspartate aminotransferase: I636_11060.
* Methylglyoxal <=> Hydroxyacetone. Methylglyoxal + NADPH + H+ <=> Hydroxyacetone + NADP+ (R02528, EC 1.1.1.-). Catalysed by NADP-dependent alcohol dehydrogenase: I636_11950.
* Phosphoenolpyruvate <=> Pyruvate. Nucleoside triphosphate + Pyruvate <=> NDP + Phosphoenolpyruvate (R02320, EC 2.7.1.40). Catalysed by pyruvate kinase: I636_11755, I636_11830.
* Oxaloacetate <=> L-Aspartate. L-Aspartate + H2O + Oxygen <=> Oxaloacetate + Ammonia + Hydrogen peroxide (R00357, EC 1.4.3.16). Catalysed by L-aspartate oxidase: I636_13075.
* Oxaloacetate <=> Pyruvate. Oxaloacetate + 2 Sodium cation <=> Pyruvate + CO2 + 2 Sodium cation (R12212, EC 7.2.4.2). Catalysed by oxaloacetate decarboxylase (Na+ extruding) subunit alpha: I636_05505; oxaloacetate decarboxylase (Na+ extruding) subunit gamma: I636_05500; carboxybiotin decarboxylase: I636_05510.
* Glyoxylate <=> Glycolate. Glycolate + NAD+ <=> Glyoxylate + NADH + H+ (R00717, EC 1.1.1.29). Catalysed by glycerate dehydrogenase: I636_19160.
* 2-Oxoglutarate <=> Succinyl-CoA. 2-Oxoglutarate + CoA + NAD+ <=> Succinyl-CoA + CO2 + NADH + H+ (R08549, EC 1.2.1.105). Catalysed by 2-oxoglutarate dehydrogenase E1 component: sucA; dihydrolipoyl dehydrogenase: I636_06025, I636_14395; 2-oxoglutarate dehydrogenase E2 component (dihydrolipoamide succinyltransferase): I636_09905.
* D-Glutamate <=> D-Glutamine. D-Glutamine + H2O <=> D-Glutamate + Ammonia (R01579, EC 3.5.1.2). Catalysed by glutaminase: I636_13545.
* L-Glutamine <=> D-Glutamine (R00579, EC 5.1.1.10). Catalysed by amino-acid racemase: I636_19005.
* 2-Methylpropanoyl-CoA <=> 2-Methylprop-2-enoyl-CoA. 2-Methylpropanoyl-CoA + Acceptor <=> 2-Methylprop-2-enoyl-CoA + Reduced acceptor (R02661, EC 1.3.8.7). Catalysed by acyl-CoA dehydrogenase: I636_00595, I636_11335.
* 2-Methylprop-2-enoyl-CoA <=> (S)-3-Hydroxyisobutyryl-CoA. 2-Methylprop-2-enoyl-CoA + H2O <=> (S)-3-Hydroxyisobutyryl-CoA (R04224, EC 4.2.1.17). Catalysed by 3-hydroxyacyl-CoA dehydrogenase / enoyl-CoA hydratase / 3-hydroxybutyryl-CoA epimerase: fadJ; 3-hydroxyacyl-CoA dehydrogenase / enoyl-CoA hydratase / 3-hydroxybutyryl-CoA epimerase / enoyl-CoA isomerase: fadB.
* (S)-3-Hydroxyisobutyrate <=> (S)-Methylmalonate semialdehyde. (S)-3-Hydroxyisobutyrate + NAD+ <=> (S)-Methylmalonate semialdehyde + NADH + H+ (R05066, EC 1.1.1.31). Catalysed by 3-hydroxyisobutyrate dehydrogenase: I636_15850.
* (S)-Methylmalonate semialdehyde <=> Propanoyl-CoA. (S)-Methylmalonate semialdehyde + CoA + NAD+ <=> Propanoyl-CoA + CO2 + NADH + H+ (R00935, EC 1.2.1.27). Catalysed by malonate-semialdehyde dehydrogenase (acetylating) / methylmalonate-semialdehyde dehydrogenase: I636_15845, I636_16485.
* (S)-Methylmalonate semialdehyde <=> Methylmalonate. (S)-Methylmalonate semialdehyde + NAD+ + H2O <=> Methylmalonate + NADH + H+ (R03869, EC 1.2.1.3). Catalysed by aldehyde dehydrogenase (NAD+): I636_02690.
* 2-Methylpropanoyl-CoA <=> [Dihydrolipoyllysine-residue (2-methylpropanoyl)transferase] S-(2-methylpropanoyl)dihydrolipoyllysine. 2-Methylpropanoyl-CoA + Enzyme N6-(dihydrolipoyl)lysine <=> CoA + [Dihydrolipoyllysine-residue (2-methylpropanoyl)transferase] S-(2-methylpropanoyl)dihydrolipoyllysine (R02662, EC 2.3.1.168). Catalysed by 2-oxoisovalerate dehydrogenase E2 component (dihydrolipoyl transacylase): I636_10250.
* (9Z,12Z,15Z)-Octadecatrienoic acid <=> Phosphatidylcholine. Phosphatidylcholine + H2O <=> 1-Acyl-sn-glycero-3-phosphocholine + (9Z,12Z,15Z)-Octadecatrienoic acid (R07859, EC 3.1.1.4). Catalysed by phospholipase A1/A2: I636_13295; TAG lipase / steryl ester hydrolase / phospholipase A2 / LPA acyltransferase: I636_12510.
* (9Z,12Z,15Z)-Octadecatrienoic acid <=> Phosphatidylcholine. Phosphatidylcholine + H2O <=> 2-Acyl-sn-glycero-3-phosphocholine + (9Z,12Z,15Z)-Octadecatrienoic acid (R07860, EC 3.1.1.32). Catalysed by phospholipase A1/A2: I636_13295.
* Phenylpyruvate <=> 2-Hydroxyphenylacetate. Phenylpyruvate + Oxygen <=> 2-Hydroxyphenylacetate + CO2 (R01372, EC 1.13.11.27). Catalysed by 4-hydroxyphenylpyruvate dioxygenase: I636_07980.
* D-Phenylalanine <=> Phenylpyruvate. D-Phenylalanine + 2-Oxoglutarate <=> Phenylpyruvate + D-Glutamate (R01582, EC 2.6.1.21). Catalysed by D-alanine transaminase: I636_11170.
* 2-Phenylacetamide <=> Phenylacetic acid. 2-Phenylacetamide + H2O <=> Phenylacetic acid + Ammonia (R02540, EC 3.5.1.4). Catalysed by amidase: I636_08180, I636_18565.
* L-Phenylalanine <=> 2-Phenylacetamide. L-Phenylalanine + Oxygen <=> 2-Phenylacetamide + CO2 (R00698, EC 1.11.1.21). Catalysed by catalase-peroxidase: I636_16125.
* L-Phenylalanine <=> L-Tyrosine. Tetrahydrobiopterin + L-Phenylalanine + Oxygen <=> Dihydrobiopterin + L-Tyrosine + H2O (R01795, EC 1.14.16.1). Catalysed by phenylalanine-4-hydroxylase: phhA (I636_05560).
* Mandelonitrile <=> Prunasin. Prunasin + H2O <=> Mandelonitrile + D-Glucose (R02558, EC 3.2.1.21). Catalysed by beta-glucosidase: I636_18125, I636_18930; beta-glucosidase: I636_18135.
* Prunasin <=> Amygdalin. Prunasin + D-Glucose <=> Amygdalin + H2O (R02985, EC 3.2.1.21). Catalysed by beta-glucosidase: I636_18125, I636_18930; beta-glucosidase: I636_18135.
* Quercetin <=> Isoquercitrin. Isoquercitrin + H2O <=> Quercetin + beta-D-Glucose (R13065, EC 3.2.1.21). Catalysed by beta-glucosidase: I636_18125, I636_18930; beta-glucosidase: I636_18135.
* 4-Coumaryl alcohol <=> p-Hydroxyphenyl lignin (R04007, EC 1.11.1.21). Catalysed by catalase-peroxidase: I636_16125.
* Coniferyl alcohol <=> Guaiacyl lignin (R02596, EC 1.11.1.21). Catalysed by catalase-peroxidase: I636_16125.
* Sinapyl alcohol <=> Syringyl lignin (R03919, EC 1.11.1.21). Catalysed by catalase-peroxidase: I636_16125.
* Itaconate <=> Itaconyl-CoA. ATP + Itaconate + CoA <=> ADP + Orthophosphate + Itaconyl-CoA (R02404, EC 6.2.1.5). Catalysed by succinyl-CoA synthetase alpha subunit: I636_09915; succinyl-CoA synthetase beta subunit: I636_09910.
* Glycerone phosphate <=> Methylglyoxal. Glycerone phosphate <=> Methylglyoxal + Orthophosphate (R01016, EC 4.2.3.3). Catalysed by methylglyoxal synthase: mgsA (I636_02430).
* GTP <=> GMP. GTP + H2O <=> GMP + Diphosphate (R00426, EC 3.6.1.9). Catalysed by nucleoside triphosphate diphosphatase: I636_03745.
* GTP <=> Guanosine 3'-diphosphate 5'-triphosphate. ATP + GTP <=> AMP + Guanosine 3'-diphosphate 5'-triphosphate (R00429, EC 2.7.6.5). Catalysed by GTP pyrophosphokinase: relA (I636_03740); GTP diphosphokinase / guanosine-3',5'-bis(diphosphate) 3'-diphosphatase: I636_00710.
* Guanosine 3'-diphosphate 5'-triphosphate <=> Guanosine 3',5'-bis(diphosphate). Guanosine 3'-diphosphate 5'-triphosphate + H2O <=> Guanosine 3',5'-bis(diphosphate) + Orthophosphate (R03409, EC 3.6.1.11, 3.6.1.40). Catalysed by exopolyphosphatase / guanosine-5'-triphosphate,3'-diphosphate pyrophosphatase: I636_02595, I636_04100.
* Guanosine 3',5'-bis(diphosphate) <=> GDP. Guanosine 3',5'-bis(diphosphate) + H2O <=> GDP + Diphosphate (R00336, EC 3.1.7.2). Catalysed by GTP diphosphokinase / guanosine-3',5'-bis(diphosphate) 3'-diphosphatase: I636_00710.
* GDP <=> GTP. GTP + Pyruvate <=> GDP + Phosphoenolpyruvate (R00430, EC 2.7.1.40). Catalysed by pyruvate kinase: I636_11755, I636_11830.
* GTP <=> 3',5'-Cyclic GMP. GTP <=> 3',5'-Cyclic GMP + Diphosphate (R00434, EC 4.6.1.1). Catalysed by adenylate cyclase: I636_09305; adenylate cyclase, class 1: I636_14020.
* Xanthosine <=> Xanthine. Xanthosine + Orthophosphate <=> Xanthine + alpha-D-Ribose 1-phosphate (R02297, EC 2.4.2.1). Catalysed by purine/pyrimidine-nucleoside phosphorylase: I636_05435.
* dGTP <=> dGMP. dGTP + H2O <=> dGMP + Diphosphate (R01855, EC 3.6.1.-). Catalysed by XTP/dITP diphosphohydrolase: I636_04520.
* dGTP <=> Deoxyguanosine. dGTP + H2O <=> Deoxyguanosine + Triphosphate (R01856, EC 3.1.5.1). Catalysed by dGTPase: I636_11295.
* Deoxyguanosine <=> dGMP. dGMP + H2O <=> Deoxyguanosine + Orthophosphate (R01968, EC 3.1.3.89). Catalysed by 5'-deoxynucleotidase: I636_11235, I636_11290, I636_11630.
* Dihydrofolate <=> Folate. Dihydrofolate + NAD+ <=> Folate + NADH + H+ (R02235, EC 1.5.1.3). Catalysed by dihydrofolate reductase: I636_02965.
* Folate <=> Tetrahydrofolate. Tetrahydrofolate + 2 NAD+ <=> Folate + 2 NADH + 2 H+ (R00937, EC 1.5.1.3). Catalysed by dihydrofolate reductase: I636_02965.
* Tetrahydrofolate <=> 10-Formyltetrahydrofolate. 10-Formyltetrahydrofolate + H2O <=> Formate + Tetrahydrofolate (R00944, EC 3.5.1.10). Catalysed by formyltetrahydrofolate deformylase: I636_02125.
* Tetrahydrofolate <=> 10-Formyltetrahydrofolate. L-Methionyl-tRNA + 10-Formyltetrahydrofolate <=> Tetrahydrofolate + N-Formylmethionyl-tRNA (R03940, EC 2.1.2.9). Catalysed by methionyl-tRNA formyltransferase: fmt (I636_00095), I636_01355, I636_01695.
* Tetrahydrofolate <=> 5,10-Methenyltetrahydrofolate. 5'-Phosphoribosylglycinamide + 5,10-Methenyltetrahydrofolate + H2O <=> 5'-Phosphoribosyl-N-formylglycinamide + Tetrahydrofolate (R04326, EC 2.1.2.2). Catalysed by phosphoribosylglycinamide formyltransferase 1: I636_10825.
* Folate <=> Tetrahydrofolate. Tetrahydrofolate + 2 NADP+ <=> Folate + 2 NADPH + 2 H+ (R00940, EC 1.5.1.3). Catalysed by dihydrofolate reductase: I636_02965.
* Dihydrofolate <=> Folate. Dihydrofolate + NADP+ <=> Folate + NADPH + H+ (R02236, EC 1.5.1.3). Catalysed by dihydrofolate reductase: I636_02965.
* L-Methionine <=> Methanethiol. O-Acetyl-L-homoserine + Methanethiol <=> L-Methionine + Acetate (R00651, EC 2.5.1.49). Catalysed by O-acetylhomoserine (thiol)-lyase: I636_11045.
* Thiosulfate <=> Sulfite. Thiosulfate + Cyanide ion <=> Sulfite + Thiocyanate (R01931, EC 2.8.1.1). Catalysed by thiosulfate/3-mercaptopyruvate sulfurtransferase: I636_10525; thiosulfate sulfurtransferase: I636_00315; thiosulfate sulfurtransferase: I636_15135.
* P1,P4-Bis(5'-adenosyl)tetraphosphate <=> ADP. P1,P4-Bis(5'-adenosyl)tetraphosphate + H2O <=> 2 ADP (R00125, EC 3.6.1.41). Catalysed by bis(5'-nucleosyl)-tetraphosphatase (symmetrical): apaH (I636_03665).
* AMP <=> Adenine. AMP + H2O <=> Adenine + D-Ribose 5-phosphate (R00182, EC 3.2.2.4). Catalysed by pyrimidine/purine-5'-nucleotide nucleosidase: I636_04750.
* Adenosine <=> Adenine. Adenosine + Orthophosphate <=> Adenine + alpha-D-Ribose 1-phosphate (R01561, EC 2.4.2.1). Catalysed by purine-nucleoside/S-methyl-5'-thioadenosine phosphorylase / adenosine deaminase: I636_12860; purine/pyrimidine-nucleoside phosphorylase: I636_05435.
* AMP <=> Adenine. AMP + Diphosphate <=> Adenine + 5-Phospho-alpha-D-ribose 1-diphosphate (R00190, EC 2.4.2.7). Catalysed by adenine phosphoribosyltransferase: I636_12795.
* ATP <=> AMP. ATP + H2O <=> AMP + Diphosphate (R00087, EC 3.6.1.9). Catalysed by nucleoside triphosphate diphosphatase: I636_03745.
* ATP <=> 3',5'-Cyclic AMP. ATP <=> 3',5'-Cyclic AMP + Diphosphate (R00089, EC 4.6.1.1). Catalysed by adenylate cyclase: I636_09305; adenylate cyclase, class 1: I636_14020.
* 3',5'-Cyclic AMP <=> AMP. 3',5'-Cyclic AMP + H2O <=> AMP (R00191, EC 3.1.4.53). Catalysed by 3',5'-cyclic-AMP phosphodiesterase: I636_03175.
* dATP <=> dADP. dATP + Pyruvate <=> dADP + Phosphoenolpyruvate (R01138, EC 2.7.1.40). Catalysed by pyruvate kinase: I636_11755, I636_11830.
* dADP <=> dAMP. ATP + dAMP <=> ADP + dADP (R01547, EC 2.7.4.3). Catalysed by adenylate kinase: I636_12755.
* dAMP <=> Deoxyadenosine. dAMP + H2O <=> Deoxyadenosine + Orthophosphate (R02088, EC 3.1.3.89). Catalysed by 5'-deoxynucleotidase: I636_11235, I636_11290, I636_11630.
* L-Methionine <=> L-Methionine S-oxide. L-Methionine + Thioredoxin disulfide + H2O <=> L-Methionine S-oxide + Thioredoxin (R02025, EC 1.8.4.14). Catalysed by L-methionine (R)-S-oxide reductase: I636_10285.
* Cob(I)yrinate a,c diamide <=> Adenosyl cobyrinate a,c diamide. Cob(I)yrinate a,c diamide + ATP <=> Adenosyl cobyrinate a,c diamide + Triphosphate (R05220, EC 2.5.1.17). Catalysed by cob(I)alamin adenosyltransferase: I636_08425.
* 1-(5'-Phosphoribosyl)-5-amino-4-imidazolecarboxamide <=> 5-Amino-4-imidazolecarboxyamide. 1-(5'-Phosphoribosyl)-5-amino-4-imidazolecarboxamide + Diphosphate <=> 5-Amino-4-imidazolecarboxyamide + 5-Phospho-alpha-D-ribose 1-diphosphate (R04378, EC 2.4.2.7). Catalysed by adenine phosphoribosyltransferase: I636_12795.
* Hypoxanthine <=> Adenine. Adenine + H2O <=> Hypoxanthine + Ammonia (R01244, EC 3.5.4.2). Catalysed by adenine deaminase: I636_08110, I636_14905.
* Dimethylallyl diphosphate <=> tRNA containing 6-isopentenyladenosine. Dimethylallyl diphosphate + tRNA adenine <=> Diphosphate + tRNA containing 6-isopentenyladenosine (R01122, EC 2.5.1.75). Catalysed by tRNA dimethylallyltransferase: I636_17935.
* 3-Methyl-2-oxobutanoic acid <=> L-Valine. L-Valine + Pyruvate <=> 3-Methyl-2-oxobutanoic acid + L-Alanine (R01215, EC 2.6.1.66). Catalysed by alanine-synthesizing transaminase: I636_11225.
* 3-Methyl-2-oxobutanoic acid <=> L-Valine. L-Valine + H2O + NAD+ <=> 3-Methyl-2-oxobutanoic acid + Ammonia + NADH + H+ (R01434, EC 1.4.1.9). Catalysed by leucine dehydrogenase: I636_05585.
* 3-Methyl-2-oxobutanoic acid <=> [Dihydrolipoyllysine-residue (2-methylpropanoyl)transferase] S-(2-methylpropanoyl)dihydrolipoyllysine. 3-Methyl-2-oxobutanoic acid + Enzyme N6-(lipoyl)lysine <=> [Dihydrolipoyllysine-residue (2-methylpropanoyl)transferase] S-(2-methylpropanoyl)dihydrolipoyllysine + CO2 (R01701, EC 1.2.4.4). Catalysed by 2-oxoisovalerate dehydrogenase E1 component subunit alpha: I636_10240; 2-oxoisovalerate dehydrogenase E1 component subunit beta: I636_10245.
* 2-Oxobutanoate <=> 2-(alpha-Hydroxypropyl)thiamine diphosphate. 2-Oxobutanoate + Thiamin diphosphate <=> 2-(alpha-Hydroxypropyl)thiamine diphosphate + CO2 (R10996, EC 1.2.4.4). Catalysed by 2-oxoisovalerate dehydrogenase E1 component subunit alpha: I636_10240; 2-oxoisovalerate dehydrogenase E1 component subunit beta: I636_10245.
* 2-(alpha-Hydroxypropyl)thiamine diphosphate <=> Enzyme N6-(S-propyldihydrolipoyl)lysine. 2-(alpha-Hydroxypropyl)thiamine diphosphate + Enzyme N6-(lipoyl)lysine <=> Enzyme N6-(S-propyldihydrolipoyl)lysine + Thiamin diphosphate (R10997, EC 1.2.4.4). Catalysed by 2-oxoisovalerate dehydrogenase E1 component subunit alpha: I636_10240; 2-oxoisovalerate dehydrogenase E1 component subunit beta: I636_10245.
* (S)-3-Methyl-2-oxopentanoic acid <=> L-Isoleucine. L-Isoleucine + NAD+ + H2O <=> (S)-3-Methyl-2-oxopentanoic acid + Ammonia + NADH + H+ (R02196, EC 1.4.1.9). Catalysed by leucine dehydrogenase: I636_05585.
* (S)-3-Methyl-2-oxopentanoic acid <=> [Dihydrolipoyllysine-residue (2-methylpropanoyl)transferase] S-(2-methylbutanoyl)dihydrolipoyllysine. (S)-3-Methyl-2-oxopentanoic acid + Enzyme N6-(lipoyl)lysine <=> [Dihydrolipoyllysine-residue (2-methylpropanoyl)transferase] S-(2-methylbutanoyl)dihydrolipoyllysine + CO2 (R04225, EC 1.2.4.4). Catalysed by 2-oxoisovalerate dehydrogenase E1 component subunit alpha: I636_10240; 2-oxoisovalerate dehydrogenase E1 component subunit beta: I636_10245.
* (S)-2-Methylbutanoyl-CoA <=> [Dihydrolipoyllysine-residue (2-methylpropanoyl)transferase] S-(2-methylbutanoyl)dihydrolipoyllysine. (S)-2-Methylbutanoyl-CoA + Enzyme N6-(dihydrolipoyl)lysine <=> CoA + [Dihydrolipoyllysine-residue (2-methylpropanoyl)transferase] S-(2-methylbutanoyl)dihydrolipoyllysine (R03174, EC 2.3.1.168). Catalysed by 2-oxoisovalerate dehydrogenase E2 component (dihydrolipoyl transacylase): I636_10250.
* alpha-D-Glucose <=> D-Fructose (R00878, EC 5.3.1.5). Catalysed by xylose isomerase: I636_18910.
* D-Fructose <=> D-Fructose 6-phosphate. ATP + D-Fructose <=> ADP + D-Fructose 6-phosphate (R00760, EC 2.7.1.4). Catalysed by fructokinase: I636_17880.
* D-Fructose 1-phosphate <=> Glycerone phosphate. D-Fructose 1-phosphate <=> Glycerone phosphate + D-Glyceraldehyde (R02568, EC 4.1.2.13). Catalysed by fructose-bisphosphate aldolase, class I: I636_04070.
* alpha-D-Glucose <=> beta-D-Glucose (R01602, EC 5.1.3.3). Catalysed by aldose 1-epimerase: I636_01085, I636_18925.
* beta-D-Glucose <=> beta-D-Glucose 6-phosphate. ATP + beta-D-Glucose <=> ADP + beta-D-Glucose 6-phosphate (R01600, EC 2.7.1.2). Catalysed by glucokinase: I636_11730, I636_11805.
* alpha-D-Glucose 6-phosphate <=> alpha-D-Glucose. Protein N(pi)-phospho-L-histidine + D-Glucose <=> Protein histidine + alpha-D-Glucose 6-phosphate (R02738, EC 2.7.1.199). Catalysed by sugar PTS system EIIA component: I636_07965.
* CTP <=> CMP. CTP + H2O <=> CMP + Diphosphate (R00515, EC 3.6.1.9, 3.6.1.-). Catalysed by nucleoside triphosphate diphosphatase: I636_03745; nucleoside triphosphate pyrophosphatase: I636_01270.
* CMP <=> Cytosine. CMP + H2O <=> Cytosine + D-Ribose 5-phosphate (R00510, EC 3.2.2.10). Catalysed by pyrimidine/purine-5'-nucleotide nucleosidase: I636_04750.
* Cytidine <=> Uridine. Cytidine + H2O <=> Uridine + Ammonia (R01878, EC 3.5.4.5). Catalysed by cytidine deaminase: I636_09765.

Name of this pathway: Metabolic pathways - Alteromonas mediterranea UM4b
KEGG pathway amad01100
